Water-water cycle in an organism or community that the file does not name (part 4 of 57)
Subsystem of Model Exported from COBRA Toolbox (emilpaulitz/PCM), a genome-scale metabolic model of an organism or community that the file does not name. It holds 1323 reactions and 61 genes.

reaction | equation | compartment | EC | gene rule | PMID
photosystem II | 2 H2O, water [chloroplast] + 4 H+, proton [chloroplast] + 4 Photon [chloroplast] + 2 Plastoquinone-9 [chloroplast] + 0.00851752 prot_G00277 [chloroplast] + 0.00847227 prot_G00279 [chloroplast] + 0.0043989 prot_G00287 [chloroplast] + 0.00585607 prot_G00307 [chloroplast] + 0.00411388 prot_G00566 [chloroplast] + 0.00354605 prot_G00567 [chloroplast] + 0.0105903 prot_G00714 [chloroplast] + 0.00334461 prot_G00915 [chloroplast] + 0.00721216 prot_G01119 [chloroplast] + 0.00340117 prot_G01583 [chloroplast] + 0.0170967 prot_G01589 [chloroplast] + 0.0118793 prot_G01641 [chloroplast] + 0.00884852 prot_G01678 [chloroplast] + 0.0266649 prot_G01705 [chloroplast] + 0.00342562 prot_P56779 [chloroplast] + 0.00150243 prot_P56781 [chloroplast] + 0.0025454 prot_P56782 [chloroplast] + 0.00239724 prot_P56790 [chloroplast] + 0.00163125 prot_P60129 [chloroplast] + 0.00139477 prot_P61839 [chloroplast] + 0.00161446 prot_P62095 [chloroplast] + 0.00152104 prot_P62100 [chloroplast] + 0.00138054 prot_P62109 [chloroplast] + 0.00172321 prot_P62113 [chloroplast] → O2, oxygen [chloroplast] + 4 H+, proton [thylakoidLumen] + 2 Plastoquinol-9 [chloroplast] | several | 1.10.3.9 | ATTaz_0_CG10050 and ATTaz_0_CG10250 and ATTaz_0_CG10360 and ATTaz_0_CG10700 and ATTaz_0_CG11080 and ATTaz_0_1G15460 and ATTaz_0_1G42060 and ATTaz_0_1G59500 and ATTaz_0_1G70150 and ATTaz_0_2G13910 and ATTaz_0_2G29660 and ATTaz_0_3G30370 and ATTaz_0_3G46400 and ATTaz_0_4G28460 and AtCg00070 and AtCg00080 and AtCg00220 and AtCg00300 and AtCg00550 and AtCg00560 and AtCg00570 and AtCg00580 and AtCg00690 and AtCg00700 | -
photosystem II | 2 H2O, water [chloroplast] + 4 H+, proton [chloroplast] + 4 Photon [chloroplast] + 2 Plastoquinone-9 [chloroplast] + 0.00851752 prot_G00277 [chloroplast] + 0.00847227 prot_G00279 [chloroplast] + 0.0043989 prot_G00287 [chloroplast] + 0.00585607 prot_G00307 [chloroplast] + 0.00411388 prot_G00566 [chloroplast] + 0.00354605 prot_G00567 [chloroplast] + 0.0105903 prot_G00714 [chloroplast] + 0.00334461 prot_G00915 [chloroplast] + 0.00721216 prot_G01119 [chloroplast] + 0.0170967 prot_G01604 [chloroplast] + 0.00340117 prot_G01676 [chloroplast] + 0.00884852 prot_G01678 [chloroplast] + 0.0118793 prot_G01703 [chloroplast] + 0.0266649 prot_G01705 [chloroplast] + 0.00342562 prot_P56779 [chloroplast] + 0.00150243 prot_P56781 [chloroplast] + 0.0025454 prot_P56782 [chloroplast] + 0.00239724 prot_P56790 [chloroplast] + 0.00163125 prot_P60129 [chloroplast] + 0.00139477 prot_P61839 [chloroplast] + 0.00161446 prot_P62095 [chloroplast] + 0.00152104 prot_P62100 [chloroplast] + 0.00138054 prot_P62109 [chloroplast] + 0.00172321 prot_P62113 [chloroplast] → O2, oxygen [chloroplast] + 4 H+, proton [thylakoidLumen] + 2 Plastoquinol-9 [chloroplast] | several | 1.10.3.9 | ATTaz_0_CG10110 and ATTaz_0_CG10250 and ATTaz_0_CG10360 and ATTaz_0_CG10850 and ATTaz_0_CG10860 and ATTaz_0_1G15460 and ATTaz_0_1G42060 and ATTaz_0_1G59500 and ATTaz_0_1G70150 and ATTaz_0_2G13910 and ATTaz_0_2G29660 and ATTaz_0_3G30370 and ATTaz_0_3G46400 and ATTaz_0_4G28460 and AtCg00070 and AtCg00080 and AtCg00220 and AtCg00300 and AtCg00550 and AtCg00560 and AtCg00570 and AtCg00580 and AtCg00690 and AtCg00700 | -
photosystem II | 2 H2O, water [chloroplast] + 4 H+, proton [chloroplast] + 4 Photon [chloroplast] + 2 Plastoquinone-9 [chloroplast] + 0.00851752 prot_G00277 [chloroplast] + 0.00847227 prot_G00279 [chloroplast] + 0.0043989 prot_G00287 [chloroplast] + 0.00585607 prot_G00307 [chloroplast] + 0.00411388 prot_G00566 [chloroplast] + 0.00354605 prot_G00567 [chloroplast] + 0.0105903 prot_G00714 [chloroplast] + 0.00334461 prot_G00915 [chloroplast] + 0.00721216 prot_G01119 [chloroplast] + 0.0170967 prot_G01604 [chloroplast] + 0.0118793 prot_G01641 [chloroplast] + 0.00340117 prot_G01676 [chloroplast] + 0.0266649 prot_G01705 [chloroplast] + 0.0114665 prot_G01724 [chloroplast] + 0.00342562 prot_P56779 [chloroplast] + 0.00150243 prot_P56781 [chloroplast] + 0.0025454 prot_P56782 [chloroplast] + 0.00239724 prot_P56790 [chloroplast] + 0.00163125 prot_P60129 [chloroplast] + 0.00139477 prot_P61839 [chloroplast] + 0.00161446 prot_P62095 [chloroplast] + 0.00152104 prot_P62100 [chloroplast] + 0.00138054 prot_P62109 [chloroplast] + 0.00172321 prot_P62113 [chloroplast] → O2, oxygen [chloroplast] + 4 H+, proton [thylakoidLumen] + 2 Plastoquinol-9 [chloroplast] | several | 1.10.3.9 | ATTaz_0_CG10050 and ATTaz_0_CG10310 and ATTaz_0_CG10360 and ATTaz_0_CG10850 and ATTaz_0_CG10860 and ATTaz_0_1G15460 and ATTaz_0_1G42060 and ATTaz_0_1G59500 and ATTaz_0_1G70150 and ATTaz_0_2G13910 and ATTaz_0_2G29660 and ATTaz_0_3G30370 and ATTaz_0_3G46400 and ATTaz_0_4G28460 and AtCg00070 and AtCg00080 and AtCg00220 and AtCg00300 and AtCg00550 and AtCg00560 and AtCg00570 and AtCg00580 and AtCg00690 and AtCg00700 | -
photosystem II | 2 H2O, water [chloroplast] + 4 H+, proton [chloroplast] + 4 Photon [chloroplast] + 2 Plastoquinone-9 [chloroplast] + 0.00851752 prot_G00277 [chloroplast] + 0.00847227 prot_G00279 [chloroplast] + 0.0043989 prot_G00287 [chloroplast] + 0.00585607 prot_G00307 [chloroplast] + 0.00411388 prot_G00566 [chloroplast] + 0.00354605 prot_G00567 [chloroplast] + 0.0105903 prot_G00714 [chloroplast] + 0.00334461 prot_G00915 [chloroplast] + 0.00721216 prot_G01119 [chloroplast] + 0.0170967 prot_G01604 [chloroplast] + 0.00340117 prot_G01626 [chloroplast] + 0.011025 prot_G01648 [chloroplast] + 0.0266649 prot_G01705 [chloroplast] + 0.0114665 prot_G01724 [chloroplast] + 0.00342562 prot_P56779 [chloroplast] + 0.00150243 prot_P56781 [chloroplast] + 0.0025454 prot_P56782 [chloroplast] + 0.00239724 prot_P56790 [chloroplast] + 0.00163125 prot_P60129 [chloroplast] + 0.00139477 prot_P61839 [chloroplast] + 0.00161446 prot_P62095 [chloroplast] + 0.00152104 prot_P62100 [chloroplast] + 0.00138054 prot_P62109 [chloroplast] + 0.00172321 prot_P62113 [chloroplast] → O2, oxygen [chloroplast] + 4 H+, proton [thylakoidLumen] + 2 Plastoquinol-9 [chloroplast] | several | 1.10.3.9 | ATTaz_0_CG10190 and ATTaz_0_CG10310 and ATTaz_0_CG10360 and ATTaz_0_CG10710 and ATTaz_0_CG10850 and ATTaz_0_1G15460 and ATTaz_0_1G42060 and ATTaz_0_1G59500 and ATTaz_0_1G70150 and ATTaz_0_2G13910 and ATTaz_0_2G29660 and ATTaz_0_3G30370 and ATTaz_0_3G46400 and ATTaz_0_4G28460 and AtCg00070 and AtCg00080 and AtCg00220 and AtCg00300 and AtCg00550 and AtCg00560 and AtCg00570 and AtCg00580 and AtCg00690 and AtCg00700 | -
photosystem II | 2 H2O, water [chloroplast] + 4 H+, proton [chloroplast] + 4 Photon [chloroplast] + 2 Plastoquinone-9 [chloroplast] + 0.00847227 prot_G00279 [chloroplast] + 0.0043989 prot_G00287 [chloroplast] + 0.00585607 prot_G00307 [chloroplast] + 0.00411388 prot_G00566 [chloroplast] + 0.00354605 prot_G00567 [chloroplast] + 0.00863284 prot_G00585 [chloroplast] + 0.00334461 prot_G00915 [chloroplast] + 0.00721216 prot_G01119 [chloroplast] + 0.0106272 prot_G01304 [chloroplast] + 0.00340117 prot_G01626 [chloroplast] + 0.0118793 prot_G01641 [chloroplast] + 0.00884852 prot_G01678 [chloroplast] + 0.0266649 prot_G01705 [chloroplast] + 0.0170967 prot_G01706 [chloroplast] + 0.00342562 prot_P56779 [chloroplast] + 0.00150243 prot_P56781 [chloroplast] + 0.0025454 prot_P56782 [chloroplast] + 0.00239724 prot_P56790 [chloroplast] + 0.00163125 prot_P60129 [chloroplast] + 0.00139477 prot_P61839 [chloroplast] + 0.00161446 prot_P62095 [chloroplast] + 0.00152104 prot_P62100 [chloroplast] + 0.00138054 prot_P62109 [chloroplast] + 0.00172321 prot_P62113 [chloroplast] → O2, oxygen [chloroplast] + 4 H+, proton [thylakoidLumen] + 2 Plastoquinol-9 [chloroplast] | several | 1.10.3.9 | ATTaz_0_CG10050 and ATTaz_0_CG10250 and ATTaz_0_CG10360 and ATTaz_0_CG10710 and ATTaz_0_CG10990 and ATTaz_0_1G42060 and ATTaz_0_1G59500 and ATTaz_0_1G70150 and ATTaz_0_2G13910 and ATTaz_0_2G29660 and ATTaz_0_2G29860 and ATTaz_0_3G30370 and ATTaz_0_4G28460 and ATTaz_0_5G64940 and AtCg00070 and AtCg00080 and AtCg00220 and AtCg00300 and AtCg00550 and AtCg00560 and AtCg00570 and AtCg00580 and AtCg00690 and AtCg00700 | -
photosystem II | 2 H2O, water [chloroplast] + 4 H+, proton [chloroplast] + 4 Photon [chloroplast] + 2 Plastoquinone-9 [chloroplast] + 0.00851752 prot_G00277 [chloroplast] + 0.00847227 prot_G00279 [chloroplast] + 0.0043989 prot_G00287 [chloroplast] + 0.00585607 prot_G00307 [chloroplast] + 0.00411388 prot_G00566 [chloroplast] + 0.00354605 prot_G00567 [chloroplast] + 0.0105903 prot_G00714 [chloroplast] + 0.00334461 prot_G00915 [chloroplast] + 0.00721216 prot_G01119 [chloroplast] + 0.0170967 prot_G01589 [chloroplast] + 0.011025 prot_G01648 [chloroplast] + 0.00340117 prot_G01676 [chloroplast] + 0.0266649 prot_G01705 [chloroplast] + 0.0114665 prot_G01724 [chloroplast] + 0.00342562 prot_P56779 [chloroplast] + 0.00150243 prot_P56781 [chloroplast] + 0.0025454 prot_P56782 [chloroplast] + 0.00239724 prot_P56790 [chloroplast] + 0.00163125 prot_P60129 [chloroplast] + 0.00139477 prot_P61839 [chloroplast] + 0.00161446 prot_P62095 [chloroplast] + 0.00152104 prot_P62100 [chloroplast] + 0.00138054 prot_P62109 [chloroplast] + 0.00172321 prot_P62113 [chloroplast] → O2, oxygen [chloroplast] + 4 H+, proton [thylakoidLumen] + 2 Plastoquinol-9 [chloroplast] | several | 1.10.3.9 | ATTaz_0_CG10190 and ATTaz_0_CG10310 and ATTaz_0_CG10360 and ATTaz_0_CG10700 and ATTaz_0_CG10860 and ATTaz_0_1G15460 and ATTaz_0_1G42060 and ATTaz_0_1G59500 and ATTaz_0_1G70150 and ATTaz_0_2G13910 and ATTaz_0_2G29660 and ATTaz_0_3G30370 and ATTaz_0_3G46400 and ATTaz_0_4G28460 and AtCg00070 and AtCg00080 and AtCg00220 and AtCg00300 and AtCg00550 and AtCg00560 and AtCg00570 and AtCg00580 and AtCg00690 and AtCg00700 | -
photosystem II | 2 H2O, water [chloroplast] + 4 H+, proton [chloroplast] + 4 Photon [chloroplast] + 2 Plastoquinone-9 [chloroplast] + 0.00851752 prot_G00277 [chloroplast] + 0.00847227 prot_G00279 [chloroplast] + 0.0043989 prot_G00287 [chloroplast] + 0.00585607 prot_G00307 [chloroplast] + 0.00411388 prot_G00566 [chloroplast] + 0.00354605 prot_G00567 [chloroplast] + 0.0105903 prot_G00714 [chloroplast] + 0.00334461 prot_G00915 [chloroplast] + 0.00721216 prot_G01119 [chloroplast] + 0.00340117 prot_G01624 [chloroplast] + 0.011025 prot_G01648 [chloroplast] + 0.0266649 prot_G01705 [chloroplast] + 0.0170967 prot_G01706 [chloroplast] + 0.0114665 prot_G01724 [chloroplast] + 0.00342562 prot_P56779 [chloroplast] + 0.00150243 prot_P56781 [chloroplast] + 0.0025454 prot_P56782 [chloroplast] + 0.00239724 prot_P56790 [chloroplast] + 0.00163125 prot_P60129 [chloroplast] + 0.00139477 prot_P61839 [chloroplast] + 0.00161446 prot_P62095 [chloroplast] + 0.00152104 prot_P62100 [chloroplast] + 0.00138054 prot_P62109 [chloroplast] + 0.00172321 prot_P62113 [chloroplast] → O2, oxygen [chloroplast] + 4 H+, proton [thylakoidLumen] + 2 Plastoquinol-9 [chloroplast] | several | 1.10.3.9 | ATTaz_0_CG10190 and ATTaz_0_CG10310 and ATTaz_0_CG10360 and ATTaz_0_CG10570 and ATTaz_0_CG10990 and ATTaz_0_1G15460 and ATTaz_0_1G42060 and ATTaz_0_1G59500 and ATTaz_0_1G70150 and ATTaz_0_2G13910 and ATTaz_0_2G29660 and ATTaz_0_3G30370 and ATTaz_0_3G46400 and ATTaz_0_4G28460 and AtCg00070 and AtCg00080 and AtCg00220 and AtCg00300 and AtCg00550 and AtCg00560 and AtCg00570 and AtCg00580 and AtCg00690 and AtCg00700 | -
photosystem II | 2 H2O, water [chloroplast] + 4 H+, proton [chloroplast] + 4 Photon [chloroplast] + 2 Plastoquinone-9 [chloroplast] + 0.00851752 prot_G00277 [chloroplast] + 0.00847227 prot_G00279 [chloroplast] + 0.0043989 prot_G00287 [chloroplast] + 0.00585607 prot_G00307 [chloroplast] + 0.00411388 prot_G00566 [chloroplast] + 0.00354605 prot_G00567 [chloroplast] + 0.0105903 prot_G00714 [chloroplast] + 0.00334461 prot_G00915 [chloroplast] + 0.00721216 prot_G01119 [chloroplast] + 0.0170967 prot_G01597 [chloroplast] + 0.011025 prot_G01648 [chloroplast] + 0.00340117 prot_G01683 [chloroplast] + 0.0266649 prot_G01705 [chloroplast] + 0.0114665 prot_G01724 [chloroplast] + 0.00342562 prot_P56779 [chloroplast] + 0.00150243 prot_P56781 [chloroplast] + 0.0025454 prot_P56782 [chloroplast] + 0.00239724 prot_P56790 [chloroplast] + 0.00163125 prot_P60129 [chloroplast] + 0.00139477 prot_P61839 [chloroplast] + 0.00161446 prot_P62095 [chloroplast] + 0.00152104 prot_P62100 [chloroplast] + 0.00138054 prot_P62109 [chloroplast] + 0.00172321 prot_P62113 [chloroplast] → O2, oxygen [chloroplast] + 4 H+, proton [thylakoidLumen] + 2 Plastoquinol-9 [chloroplast] | several | 1.10.3.9 | ATTaz_0_CG10190 and ATTaz_0_CG10310 and ATTaz_0_CG10360 and ATTaz_0_CG10560 and ATTaz_0_CG11000 and ATTaz_0_1G15460 and ATTaz_0_1G42060 and ATTaz_0_1G59500 and ATTaz_0_1G70150 and ATTaz_0_2G13910 and ATTaz_0_2G29660 and ATTaz_0_3G30370 and ATTaz_0_3G46400 and ATTaz_0_4G28460 and AtCg00070 and AtCg00080 and AtCg00220 and AtCg00300 and AtCg00550 and AtCg00560 and AtCg00570 and AtCg00580 and AtCg00690 and AtCg00700 | -
photosystem II | 2 H2O, water [chloroplast] + 4 H+, proton [chloroplast] + 4 Photon [chloroplast] + 2 Plastoquinone-9 [chloroplast] + 0.00851752 prot_G00277 [chloroplast] + 0.00847227 prot_G00279 [chloroplast] + 0.0043989 prot_G00287 [chloroplast] + 0.00585607 prot_G00307 [chloroplast] + 0.00411388 prot_G00566 [chloroplast] + 0.00354605 prot_G00567 [chloroplast] + 0.0105903 prot_G00714 [chloroplast] + 0.00334461 prot_G00915 [chloroplast] + 0.00721216 prot_G01119 [chloroplast] + 0.00340117 prot_G01583 [chloroplast] + 0.0170967 prot_G01597 [chloroplast] + 0.0118793 prot_G01703 [chloroplast] + 0.0266649 prot_G01705 [chloroplast] + 0.0114665 prot_G01724 [chloroplast] + 0.00342562 prot_P56779 [chloroplast] + 0.00150243 prot_P56781 [chloroplast] + 0.0025454 prot_P56782 [chloroplast] + 0.00239724 prot_P56790 [chloroplast] + 0.00163125 prot_P60129 [chloroplast] + 0.00139477 prot_P61839 [chloroplast] + 0.00161446 prot_P62095 [chloroplast] + 0.00152104 prot_P62100 [chloroplast] + 0.00138054 prot_P62109 [chloroplast] + 0.00172321 prot_P62113 [chloroplast] → O2, oxygen [chloroplast] + 4 H+, proton [thylakoidLumen] + 2 Plastoquinol-9 [chloroplast] | several | 1.10.3.9 | ATTaz_0_CG10110 and ATTaz_0_CG10310 and ATTaz_0_CG10360 and ATTaz_0_CG10560 and ATTaz_0_CG11080 and ATTaz_0_1G15460 and ATTaz_0_1G42060 and ATTaz_0_1G59500 and ATTaz_0_1G70150 and ATTaz_0_2G13910 and ATTaz_0_2G29660 and ATTaz_0_3G30370 and ATTaz_0_3G46400 and ATTaz_0_4G28460 and AtCg00070 and AtCg00080 and AtCg00220 and AtCg00300 and AtCg00550 and AtCg00560 and AtCg00570 and AtCg00580 and AtCg00690 and AtCg00700 | -
photosystem II | 2 H2O, water [chloroplast] + 4 H+, proton [chloroplast] + 4 Photon [chloroplast] + 2 Plastoquinone-9 [chloroplast] + 0.00851752 prot_G00277 [chloroplast] + 0.00847227 prot_G00279 [chloroplast] + 0.0043989 prot_G00287 [chloroplast] + 0.00585607 prot_G00307 [chloroplast] + 0.00411388 prot_G00566 [chloroplast] + 0.00354605 prot_G00567 [chloroplast] + 0.0105903 prot_G00714 [chloroplast] + 0.00334461 prot_G00915 [chloroplast] + 0.00721216 prot_G01119 [chloroplast] + 0.00340117 prot_G01626 [chloroplast] + 0.00884852 prot_G01678 [chloroplast] + 0.0118793 prot_G01703 [chloroplast] + 0.0266649 prot_G01705 [chloroplast] + 0.0170967 prot_G01706 [chloroplast] + 0.00342562 prot_P56779 [chloroplast] + 0.00150243 prot_P56781 [chloroplast] + 0.0025454 prot_P56782 [chloroplast] + 0.00239724 prot_P56790 [chloroplast] + 0.00163125 prot_P60129 [chloroplast] + 0.00139477 prot_P61839 [chloroplast] + 0.00161446 prot_P62095 [chloroplast] + 0.00152104 prot_P62100 [chloroplast] + 0.00138054 prot_P62109 [chloroplast] + 0.00172321 prot_P62113 [chloroplast] → O2, oxygen [chloroplast] + 4 H+, proton [thylakoidLumen] + 2 Plastoquinol-9 [chloroplast] | several | 1.10.3.9 | ATTaz_0_CG10110 and ATTaz_0_CG10250 and ATTaz_0_CG10360 and ATTaz_0_CG10710 and ATTaz_0_CG10990 and ATTaz_0_1G15460 and ATTaz_0_1G42060 and ATTaz_0_1G59500 and ATTaz_0_1G70150 and ATTaz_0_2G13910 and ATTaz_0_2G29660 and ATTaz_0_3G30370 and ATTaz_0_3G46400 and ATTaz_0_4G28460 and AtCg00070 and AtCg00080 and AtCg00220 and AtCg00300 and AtCg00550 and AtCg00560 and AtCg00570 and AtCg00580 and AtCg00690 and AtCg00700 | -
photosystem II | 2 H2O, water [chloroplast] + 4 H+, proton [chloroplast] + 4 Photon [chloroplast] + 2 Plastoquinone-9 [chloroplast] + 0.00851752 prot_G00277 [chloroplast] + 0.00847227 prot_G00279 [chloroplast] + 0.0043989 prot_G00287 [chloroplast] + 0.00585607 prot_G00307 [chloroplast] + 0.00411388 prot_G00566 [chloroplast] + 0.00354605 prot_G00567 [chloroplast] + 0.0105903 prot_G00714 [chloroplast] + 0.00334461 prot_G00915 [chloroplast] + 0.00721216 prot_G01119 [chloroplast] + 0.0170967 prot_G01589 [chloroplast] + 0.00884852 prot_G01678 [chloroplast] + 0.00340117 prot_G01683 [chloroplast] + 0.0118793 prot_G01703 [chloroplast] + 0.0266649 prot_G01705 [chloroplast] + 0.00342562 prot_P56779 [chloroplast] + 0.00150243 prot_P56781 [chloroplast] + 0.0025454 prot_P56782 [chloroplast] + 0.00239724 prot_P56790 [chloroplast] + 0.00163125 prot_P60129 [chloroplast] + 0.00139477 prot_P61839 [chloroplast] + 0.00161446 prot_P62095 [chloroplast] + 0.00152104 prot_P62100 [chloroplast] + 0.00138054 prot_P62109 [chloroplast] + 0.00172321 prot_P62113 [chloroplast] → O2, oxygen [chloroplast] + 4 H+, proton [thylakoidLumen] + 2 Plastoquinol-9 [chloroplast] | several | 1.10.3.9 | ATTaz_0_CG10110 and ATTaz_0_CG10250 and ATTaz_0_CG10360 and ATTaz_0_CG10700 and ATTaz_0_CG11000 and ATTaz_0_1G15460 and ATTaz_0_1G42060 and ATTaz_0_1G59500 and ATTaz_0_1G70150 and ATTaz_0_2G13910 and ATTaz_0_2G29660 and ATTaz_0_3G30370 and ATTaz_0_3G46400 and ATTaz_0_4G28460 and AtCg00070 and AtCg00080 and AtCg00220 and AtCg00300 and AtCg00550 and AtCg00560 and AtCg00570 and AtCg00580 and AtCg00690 and AtCg00700 | -
photosystem II | 2 H2O, water [chloroplast] + 4 H+, proton [chloroplast] + 4 Photon [chloroplast] + 2 Plastoquinone-9 [chloroplast] + 0.00851752 prot_G00277 [chloroplast] + 0.00847227 prot_G00279 [chloroplast] + 0.0043989 prot_G00287 [chloroplast] + 0.00585607 prot_G00307 [chloroplast] + 0.00411388 prot_G00566 [chloroplast] + 0.00354605 prot_G00567 [chloroplast] + 0.0105903 prot_G00714 [chloroplast] + 0.00334461 prot_G00915 [chloroplast] + 0.00721216 prot_G01119 [chloroplast] + 0.00340117 prot_G01626 [chloroplast] + 0.0118793 prot_G01641 [chloroplast] + 0.0266649 prot_G01705 [chloroplast] + 0.0170967 prot_G01706 [chloroplast] + 0.0114665 prot_G01724 [chloroplast] + 0.00342562 prot_P56779 [chloroplast] + 0.00150243 prot_P56781 [chloroplast] + 0.0025454 prot_P56782 [chloroplast] + 0.00239724 prot_P56790 [chloroplast] + 0.00163125 prot_P60129 [chloroplast] + 0.00139477 prot_P61839 [chloroplast] + 0.00161446 prot_P62095 [chloroplast] + 0.00152104 prot_P62100 [chloroplast] + 0.00138054 prot_P62109 [chloroplast] + 0.00172321 prot_P62113 [chloroplast] → O2, oxygen [chloroplast] + 4 H+, proton [thylakoidLumen] + 2 Plastoquinol-9 [chloroplast] | several | 1.10.3.9 | ATTaz_0_CG10050 and ATTaz_0_CG10310 and ATTaz_0_CG10360 and ATTaz_0_CG10710 and ATTaz_0_CG10990 and ATTaz_0_1G15460 and ATTaz_0_1G42060 and ATTaz_0_1G59500 and ATTaz_0_1G70150 and ATTaz_0_2G13910 and ATTaz_0_2G29660 and ATTaz_0_3G30370 and ATTaz_0_3G46400 and ATTaz_0_4G28460 and AtCg00070 and AtCg00080 and AtCg00220 and AtCg00300 and AtCg00550 and AtCg00560 and AtCg00570 and AtCg00580 and AtCg00690 and AtCg00700 | -
photosystem II | 2 H2O, water [chloroplast] + 4 H+, proton [chloroplast] + 4 Photon [chloroplast] + 2 Plastoquinone-9 [chloroplast] + 0.00851752 prot_G00277 [chloroplast] + 0.00847227 prot_G00279 [chloroplast] + 0.0043989 prot_G00287 [chloroplast] + 0.00585607 prot_G00307 [chloroplast] + 0.00411388 prot_G00566 [chloroplast] + 0.00354605 prot_G00567 [chloroplast] + 0.0105903 prot_G00714 [chloroplast] + 0.00334461 prot_G00915 [chloroplast] + 0.00721216 prot_G01119 [chloroplast] + 0.0170967 prot_G01589 [chloroplast] + 0.0118793 prot_G01641 [chloroplast] + 0.00340117 prot_G01683 [chloroplast] + 0.0266649 prot_G01705 [chloroplast] + 0.0114665 prot_G01724 [chloroplast] + 0.00342562 prot_P56779 [chloroplast] + 0.00150243 prot_P56781 [chloroplast] + 0.0025454 prot_P56782 [chloroplast] + 0.00239724 prot_P56790 [chloroplast] + 0.00163125 prot_P60129 [chloroplast] + 0.00139477 prot_P61839 [chloroplast] + 0.00161446 prot_P62095 [chloroplast] + 0.00152104 prot_P62100 [chloroplast] + 0.00138054 prot_P62109 [chloroplast] + 0.00172321 prot_P62113 [chloroplast] → O2, oxygen [chloroplast] + 4 H+, proton [thylakoidLumen] + 2 Plastoquinol-9 [chloroplast] | several | 1.10.3.9 | ATTaz_0_CG10050 and ATTaz_0_CG10310 and ATTaz_0_CG10360 and ATTaz_0_CG10700 and ATTaz_0_CG11000 and ATTaz_0_1G15460 and ATTaz_0_1G42060 and ATTaz_0_1G59500 and ATTaz_0_1G70150 and ATTaz_0_2G13910 and ATTaz_0_2G29660 and ATTaz_0_3G30370 and ATTaz_0_3G46400 and ATTaz_0_4G28460 and AtCg00070 and AtCg00080 and AtCg00220 and AtCg00300 and AtCg00550 and AtCg00560 and AtCg00570 and AtCg00580 and AtCg00690 and AtCg00700 | -
photosystem II | 2 H2O, water [chloroplast] + 4 H+, proton [chloroplast] + 4 Photon [chloroplast] + 2 Plastoquinone-9 [chloroplast] + 0.00851752 prot_G00277 [chloroplast] + 0.00847227 prot_G00279 [chloroplast] + 0.0043989 prot_G00287 [chloroplast] + 0.00585607 prot_G00307 [chloroplast] + 0.00411388 prot_G00566 [chloroplast] + 0.00354605 prot_G00567 [chloroplast] + 0.0105903 prot_G00714 [chloroplast] + 0.00334461 prot_G00915 [chloroplast] + 0.00721216 prot_G01119 [chloroplast] + 0.0170967 prot_G01604 [chloroplast] + 0.0118793 prot_G01641 [chloroplast] + 0.00340117 prot_G01676 [chloroplast] + 0.00884852 prot_G01678 [chloroplast] + 0.0266649 prot_G01705 [chloroplast] + 0.00342562 prot_P56779 [chloroplast] + 0.00150243 prot_P56781 [chloroplast] + 0.0025454 prot_P56782 [chloroplast] + 0.00239724 prot_P56790 [chloroplast] + 0.00163125 prot_P60129 [chloroplast] + 0.00139477 prot_P61839 [chloroplast] + 0.00161446 prot_P62095 [chloroplast] + 0.00152104 prot_P62100 [chloroplast] + 0.00138054 prot_P62109 [chloroplast] + 0.00172321 prot_P62113 [chloroplast] → O2, oxygen [chloroplast] + 4 H+, proton [thylakoidLumen] + 2 Plastoquinol-9 [chloroplast] | several | 1.10.3.9 | ATTaz_0_CG10050 and ATTaz_0_CG10250 and ATTaz_0_CG10360 and ATTaz_0_CG10850 and ATTaz_0_CG10860 and ATTaz_0_1G15460 and ATTaz_0_1G42060 and ATTaz_0_1G59500 and ATTaz_0_1G70150 and ATTaz_0_2G13910 and ATTaz_0_2G29660 and ATTaz_0_3G30370 and ATTaz_0_3G46400 and ATTaz_0_4G28460 and AtCg00070 and AtCg00080 and AtCg00220 and AtCg00300 and AtCg00550 and AtCg00560 and AtCg00570 and AtCg00580 and AtCg00690 and AtCg00700 | -
photosystem II | 2 H2O, water [chloroplast] + 4 H+, proton [chloroplast] + 4 Photon [chloroplast] + 2 Plastoquinone-9 [chloroplast] + 0.00851752 prot_G00277 [chloroplast] + 0.00847227 prot_G00279 [chloroplast] + 0.0043989 prot_G00287 [chloroplast] + 0.00585607 prot_G00307 [chloroplast] + 0.00411388 prot_G00566 [chloroplast] + 0.00354605 prot_G00567 [chloroplast] + 0.0105903 prot_G00714 [chloroplast] + 0.00334461 prot_G00915 [chloroplast] + 0.00721216 prot_G01119 [chloroplast] + 0.0170967 prot_G01604 [chloroplast] + 0.00340117 prot_G01626 [chloroplast] + 0.011025 prot_G01648 [chloroplast] + 0.00884852 prot_G01678 [chloroplast] + 0.0266649 prot_G01705 [chloroplast] + 0.00342562 prot_P56779 [chloroplast] + 0.00150243 prot_P56781 [chloroplast] + 0.0025454 prot_P56782 [chloroplast] + 0.00239724 prot_P56790 [chloroplast] + 0.00163125 prot_P60129 [chloroplast] + 0.00139477 prot_P61839 [chloroplast] + 0.00161446 prot_P62095 [chloroplast] + 0.00152104 prot_P62100 [chloroplast] + 0.00138054 prot_P62109 [chloroplast] + 0.00172321 prot_P62113 [chloroplast] → O2, oxygen [chloroplast] + 4 H+, proton [thylakoidLumen] + 2 Plastoquinol-9 [chloroplast] | several | 1.10.3.9 | ATTaz_0_CG10190 and ATTaz_0_CG10250 and ATTaz_0_CG10360 and ATTaz_0_CG10710 and ATTaz_0_CG10850 and ATTaz_0_1G15460 and ATTaz_0_1G42060 and ATTaz_0_1G59500 and ATTaz_0_1G70150 and ATTaz_0_2G13910 and ATTaz_0_2G29660 and ATTaz_0_3G30370 and ATTaz_0_3G46400 and ATTaz_0_4G28460 and AtCg00070 and AtCg00080 and AtCg00220 and AtCg00300 and AtCg00550 and AtCg00560 and AtCg00570 and AtCg00580 and AtCg00690 and AtCg00700 | -
photosystem II | 2 H2O, water [chloroplast] + 4 H+, proton [chloroplast] + 4 Photon [chloroplast] + 2 Plastoquinone-9 [chloroplast] + 0.00847227 prot_G00279 [chloroplast] + 0.0043989 prot_G00287 [chloroplast] + 0.00585607 prot_G00307 [chloroplast] + 0.00411388 prot_G00566 [chloroplast] + 0.00354605 prot_G00567 [chloroplast] + 0.00863284 prot_G00585 [chloroplast] + 0.00334461 prot_G00915 [chloroplast] + 0.00721216 prot_G01119 [chloroplast] + 0.0106272 prot_G01304 [chloroplast] + 0.0170967 prot_G01589 [chloroplast] + 0.0118793 prot_G01641 [chloroplast] + 0.00884852 prot_G01678 [chloroplast] + 0.00340117 prot_G01683 [chloroplast] + 0.0266649 prot_G01705 [chloroplast] + 0.00342562 prot_P56779 [chloroplast] + 0.00150243 prot_P56781 [chloroplast] + 0.0025454 prot_P56782 [chloroplast] + 0.00239724 prot_P56790 [chloroplast] + 0.00163125 prot_P60129 [chloroplast] + 0.00139477 prot_P61839 [chloroplast] + 0.00161446 prot_P62095 [chloroplast] + 0.00152104 prot_P62100 [chloroplast] + 0.00138054 prot_P62109 [chloroplast] + 0.00172321 prot_P62113 [chloroplast] → O2, oxygen [chloroplast] + 4 H+, proton [thylakoidLumen] + 2 Plastoquinol-9 [chloroplast] | several | 1.10.3.9 | ATTaz_0_CG10050 and ATTaz_0_CG10250 and ATTaz_0_CG10360 and ATTaz_0_CG10700 and ATTaz_0_CG11000 and ATTaz_0_1G42060 and ATTaz_0_1G59500 and ATTaz_0_1G70150 and ATTaz_0_2G13910 and ATTaz_0_2G29660 and ATTaz_0_2G29860 and ATTaz_0_3G30370 and ATTaz_0_4G28460 and ATTaz_0_5G64940 and AtCg00070 and AtCg00080 and AtCg00220 and AtCg00300 and AtCg00550 and AtCg00560 and AtCg00570 and AtCg00580 and AtCg00690 and AtCg00700 | -
photosystem II | 2 H2O, water [chloroplast] + 4 H+, proton [chloroplast] + 4 Photon [chloroplast] + 2 Plastoquinone-9 [chloroplast] + 0.00851752 prot_G00277 [chloroplast] + 0.00847227 prot_G00279 [chloroplast] + 0.0043989 prot_G00287 [chloroplast] + 0.00585607 prot_G00307 [chloroplast] + 0.00411388 prot_G00566 [chloroplast] + 0.00354605 prot_G00567 [chloroplast] + 0.0105903 prot_G00714 [chloroplast] + 0.00334461 prot_G00915 [chloroplast] + 0.00721216 prot_G01119 [chloroplast] + 0.0170967 prot_G01589 [chloroplast] + 0.011025 prot_G01648 [chloroplast] + 0.00340117 prot_G01676 [chloroplast] + 0.00884852 prot_G01678 [chloroplast] + 0.0266649 prot_G01705 [chloroplast] + 0.00342562 prot_P56779 [chloroplast] + 0.00150243 prot_P56781 [chloroplast] + 0.0025454 prot_P56782 [chloroplast] + 0.00239724 prot_P56790 [chloroplast] + 0.00163125 prot_P60129 [chloroplast] + 0.00139477 prot_P61839 [chloroplast] + 0.00161446 prot_P62095 [chloroplast] + 0.00152104 prot_P62100 [chloroplast] + 0.00138054 prot_P62109 [chloroplast] + 0.00172321 prot_P62113 [chloroplast] → O2, oxygen [chloroplast] + 4 H+, proton [thylakoidLumen] + 2 Plastoquinol-9 [chloroplast] | several | 1.10.3.9 | ATTaz_0_CG10190 and ATTaz_0_CG10250 and ATTaz_0_CG10360 and ATTaz_0_CG10700 and ATTaz_0_CG10860 and ATTaz_0_1G15460 and ATTaz_0_1G42060 and ATTaz_0_1G59500 and ATTaz_0_1G70150 and ATTaz_0_2G13910 and ATTaz_0_2G29660 and ATTaz_0_3G30370 and ATTaz_0_3G46400 and ATTaz_0_4G28460 and AtCg00070 and AtCg00080 and AtCg00220 and AtCg00300 and AtCg00550 and AtCg00560 and AtCg00570 and AtCg00580 and AtCg00690 and AtCg00700 | -
photosystem II | 2 H2O, water [chloroplast] + 4 H+, proton [chloroplast] + 4 Photon [chloroplast] + 2 Plastoquinone-9 [chloroplast] + 0.00851752 prot_G00277 [chloroplast] + 0.00847227 prot_G00279 [chloroplast] + 0.0043989 prot_G00287 [chloroplast] + 0.00585607 prot_G00307 [chloroplast] + 0.00411388 prot_G00566 [chloroplast] + 0.00354605 prot_G00567 [chloroplast] + 0.0105903 prot_G00714 [chloroplast] + 0.00334461 prot_G00915 [chloroplast] + 0.00721216 prot_G01119 [chloroplast] + 0.00340117 prot_G01624 [chloroplast] + 0.011025 prot_G01648 [chloroplast] + 0.00884852 prot_G01678 [chloroplast] + 0.0266649 prot_G01705 [chloroplast] + 0.0170967 prot_G01706 [chloroplast] + 0.00342562 prot_P56779 [chloroplast] + 0.00150243 prot_P56781 [chloroplast] + 0.0025454 prot_P56782 [chloroplast] + 0.00239724 prot_P56790 [chloroplast] + 0.00163125 prot_P60129 [chloroplast] + 0.00139477 prot_P61839 [chloroplast] + 0.00161446 prot_P62095 [chloroplast] + 0.00152104 prot_P62100 [chloroplast] + 0.00138054 prot_P62109 [chloroplast] + 0.00172321 prot_P62113 [chloroplast] → O2, oxygen [chloroplast] + 4 H+, proton [thylakoidLumen] + 2 Plastoquinol-9 [chloroplast] | several | 1.10.3.9 | ATTaz_0_CG10190 and ATTaz_0_CG10250 and ATTaz_0_CG10360 and ATTaz_0_CG10570 and ATTaz_0_CG10990 and ATTaz_0_1G15460 and ATTaz_0_1G42060 and ATTaz_0_1G59500 and ATTaz_0_1G70150 and ATTaz_0_2G13910 and ATTaz_0_2G29660 and ATTaz_0_3G30370 and ATTaz_0_3G46400 and ATTaz_0_4G28460 and AtCg00070 and AtCg00080 and AtCg00220 and AtCg00300 and AtCg00550 and AtCg00560 and AtCg00570 and AtCg00580 and AtCg00690 and AtCg00700 | -
photosystem II | 2 H2O, water [chloroplast] + 4 H+, proton [chloroplast] + 4 Photon [chloroplast] + 2 Plastoquinone-9 [chloroplast] + 0.00851752 prot_G00277 [chloroplast] + 0.00847227 prot_G00279 [chloroplast] + 0.0043989 prot_G00287 [chloroplast] + 0.00585607 prot_G00307 [chloroplast] + 0.00411388 prot_G00566 [chloroplast] + 0.00354605 prot_G00567 [chloroplast] + 0.0105903 prot_G00714 [chloroplast] + 0.00334461 prot_G00915 [chloroplast] + 0.00721216 prot_G01119 [chloroplast] + 0.0170967 prot_G01597 [chloroplast] + 0.011025 prot_G01648 [chloroplast] + 0.00884852 prot_G01678 [chloroplast] + 0.00340117 prot_G01683 [chloroplast] + 0.0266649 prot_G01705 [chloroplast] + 0.00342562 prot_P56779 [chloroplast] + 0.00150243 prot_P56781 [chloroplast] + 0.0025454 prot_P56782 [chloroplast] + 0.00239724 prot_P56790 [chloroplast] + 0.00163125 prot_P60129 [chloroplast] + 0.00139477 prot_P61839 [chloroplast] + 0.00161446 prot_P62095 [chloroplast] + 0.00152104 prot_P62100 [chloroplast] + 0.00138054 prot_P62109 [chloroplast] + 0.00172321 prot_P62113 [chloroplast] → O2, oxygen [chloroplast] + 4 H+, proton [thylakoidLumen] + 2 Plastoquinol-9 [chloroplast] | several | 1.10.3.9 | ATTaz_0_CG10190 and ATTaz_0_CG10250 and ATTaz_0_CG10360 and ATTaz_0_CG10560 and ATTaz_0_CG11000 and ATTaz_0_1G15460 and ATTaz_0_1G42060 and ATTaz_0_1G59500 and ATTaz_0_1G70150 and ATTaz_0_2G13910 and ATTaz_0_2G29660 and ATTaz_0_3G30370 and ATTaz_0_3G46400 and ATTaz_0_4G28460 and AtCg00070 and AtCg00080 and AtCg00220 and AtCg00300 and AtCg00550 and AtCg00560 and AtCg00570 and AtCg00580 and AtCg00690 and AtCg00700 | -
photosystem II | 2 H2O, water [chloroplast] + 4 H+, proton [chloroplast] + 4 Photon [chloroplast] + 2 Plastoquinone-9 [chloroplast] + 0.00851752 prot_G00277 [chloroplast] + 0.00847227 prot_G00279 [chloroplast] + 0.0043989 prot_G00287 [chloroplast] + 0.00585607 prot_G00307 [chloroplast] + 0.00411388 prot_G00566 [chloroplast] + 0.00354605 prot_G00567 [chloroplast] + 0.0105903 prot_G00714 [chloroplast] + 0.00334461 prot_G00915 [chloroplast] + 0.00721216 prot_G01119 [chloroplast] + 0.00340117 prot_G01583 [chloroplast] + 0.0170967 prot_G01597 [chloroplast] + 0.00884852 prot_G01678 [chloroplast] + 0.0118793 prot_G01703 [chloroplast] + 0.0266649 prot_G01705 [chloroplast] + 0.00342562 prot_P56779 [chloroplast] + 0.00150243 prot_P56781 [chloroplast] + 0.0025454 prot_P56782 [chloroplast] + 0.00239724 prot_P56790 [chloroplast] + 0.00163125 prot_P60129 [chloroplast] + 0.00139477 prot_P61839 [chloroplast] + 0.00161446 prot_P62095 [chloroplast] + 0.00152104 prot_P62100 [chloroplast] + 0.00138054 prot_P62109 [chloroplast] + 0.00172321 prot_P62113 [chloroplast] → O2, oxygen [chloroplast] + 4 H+, proton [thylakoidLumen] + 2 Plastoquinol-9 [chloroplast] | several | 1.10.3.9 | ATTaz_0_CG10110 and ATTaz_0_CG10250 and ATTaz_0_CG10360 and ATTaz_0_CG10560 and ATTaz_0_CG11080 and ATTaz_0_1G15460 and ATTaz_0_1G42060 and ATTaz_0_1G59500 and ATTaz_0_1G70150 and ATTaz_0_2G13910 and ATTaz_0_2G29660 and ATTaz_0_3G30370 and ATTaz_0_3G46400 and ATTaz_0_4G28460 and AtCg00070 and AtCg00080 and AtCg00220 and AtCg00300 and AtCg00550 and AtCg00560 and AtCg00570 and AtCg00580 and AtCg00690 and AtCg00700 | -
photosystem II | 2 H2O, water [chloroplast] + 4 H+, proton [chloroplast] + 4 Photon [chloroplast] + 2 Plastoquinone-9 [chloroplast] + 0.00851752 prot_G00277 [chloroplast] + 0.00847227 prot_G00279 [chloroplast] + 0.0043989 prot_G00287 [chloroplast] + 0.00585607 prot_G00307 [chloroplast] + 0.00411388 prot_G00566 [chloroplast] + 0.00354605 prot_G00567 [chloroplast] + 0.0105903 prot_G00714 [chloroplast] + 0.00334461 prot_G00915 [chloroplast] + 0.00721216 prot_G01119 [chloroplast] + 0.00340117 prot_G01583 [chloroplast] + 0.0170967 prot_G01597 [chloroplast] + 0.0118793 prot_G01641 [chloroplast] + 0.0266649 prot_G01705 [chloroplast] + 0.0114665 prot_G01724 [chloroplast] + 0.00342562 prot_P56779 [chloroplast] + 0.00150243 prot_P56781 [chloroplast] + 0.0025454 prot_P56782 [chloroplast] + 0.00239724 prot_P56790 [chloroplast] + 0.00163125 prot_P60129 [chloroplast] + 0.00139477 prot_P61839 [chloroplast] + 0.00161446 prot_P62095 [chloroplast] + 0.00152104 prot_P62100 [chloroplast] + 0.00138054 prot_P62109 [chloroplast] + 0.00172321 prot_P62113 [chloroplast] → O2, oxygen [chloroplast] + 4 H+, proton [thylakoidLumen] + 2 Plastoquinol-9 [chloroplast] | several | 1.10.3.9 | ATTaz_0_CG10050 and ATTaz_0_CG10310 and ATTaz_0_CG10360 and ATTaz_0_CG10560 and ATTaz_0_CG11080 and ATTaz_0_1G15460 and ATTaz_0_1G42060 and ATTaz_0_1G59500 and ATTaz_0_1G70150 and ATTaz_0_2G13910 and ATTaz_0_2G29660 and ATTaz_0_3G30370 and ATTaz_0_3G46400 and ATTaz_0_4G28460 and AtCg00070 and AtCg00080 and AtCg00220 and AtCg00300 and AtCg00550 and AtCg00560 and AtCg00570 and AtCg00580 and AtCg00690 and AtCg00700 | -
photosystem II | 2 H2O, water [chloroplast] + 4 H+, proton [chloroplast] + 4 Photon [chloroplast] + 2 Plastoquinone-9 [chloroplast] + 0.00851752 prot_G00277 [chloroplast] + 0.00847227 prot_G00279 [chloroplast] + 0.0043989 prot_G00287 [chloroplast] + 0.00585607 prot_G00307 [chloroplast] + 0.00411388 prot_G00566 [chloroplast] + 0.00354605 prot_G00567 [chloroplast] + 0.0105903 prot_G00714 [chloroplast] + 0.00334461 prot_G00915 [chloroplast] + 0.00721216 prot_G01119 [chloroplast] + 0.00340117 prot_G01626 [chloroplast] + 0.0118793 prot_G01641 [chloroplast] + 0.00884852 prot_G01678 [chloroplast] + 0.0266649 prot_G01705 [chloroplast] + 0.0170967 prot_G01706 [chloroplast] + 0.00342562 prot_P56779 [chloroplast] + 0.00150243 prot_P56781 [chloroplast] + 0.0025454 prot_P56782 [chloroplast] + 0.00239724 prot_P56790 [chloroplast] + 0.00163125 prot_P60129 [chloroplast] + 0.00139477 prot_P61839 [chloroplast] + 0.00161446 prot_P62095 [chloroplast] + 0.00152104 prot_P62100 [chloroplast] + 0.00138054 prot_P62109 [chloroplast] + 0.00172321 prot_P62113 [chloroplast] → O2, oxygen [chloroplast] + 4 H+, proton [thylakoidLumen] + 2 Plastoquinol-9 [chloroplast] | several | 1.10.3.9 | ATTaz_0_CG10050 and ATTaz_0_CG10250 and ATTaz_0_CG10360 and ATTaz_0_CG10710 and ATTaz_0_CG10990 and ATTaz_0_1G15460 and ATTaz_0_1G42060 and ATTaz_0_1G59500 and ATTaz_0_1G70150 and ATTaz_0_2G13910 and ATTaz_0_2G29660 and ATTaz_0_3G30370 and ATTaz_0_3G46400 and ATTaz_0_4G28460 and AtCg00070 and AtCg00080 and AtCg00220 and AtCg00300 and AtCg00550 and AtCg00560 and AtCg00570 and AtCg00580 and AtCg00690 and AtCg00700 | -
photosystem II | 2 H2O, water [chloroplast] + 4 H+, proton [chloroplast] + 4 Photon [chloroplast] + 2 Plastoquinone-9 [chloroplast] + 0.00851752 prot_G00277 [chloroplast] + 0.00847227 prot_G00279 [chloroplast] + 0.0043989 prot_G00287 [chloroplast] + 0.00585607 prot_G00307 [chloroplast] + 0.00411388 prot_G00566 [chloroplast] + 0.00354605 prot_G00567 [chloroplast] + 0.0105903 prot_G00714 [chloroplast] + 0.00334461 prot_G00915 [chloroplast] + 0.00721216 prot_G01119 [chloroplast] + 0.0170967 prot_G01589 [chloroplast] + 0.0118793 prot_G01641 [chloroplast] + 0.00884852 prot_G01678 [chloroplast] + 0.00340117 prot_G01683 [chloroplast] + 0.0266649 prot_G01705 [chloroplast] + 0.00342562 prot_P56779 [chloroplast] + 0.00150243 prot_P56781 [chloroplast] + 0.0025454 prot_P56782 [chloroplast] + 0.00239724 prot_P56790 [chloroplast] + 0.00163125 prot_P60129 [chloroplast] + 0.00139477 prot_P61839 [chloroplast] + 0.00161446 prot_P62095 [chloroplast] + 0.00152104 prot_P62100 [chloroplast] + 0.00138054 prot_P62109 [chloroplast] + 0.00172321 prot_P62113 [chloroplast] → O2, oxygen [chloroplast] + 4 H+, proton [thylakoidLumen] + 2 Plastoquinol-9 [chloroplast] | several | 1.10.3.9 | ATTaz_0_CG10050 and ATTaz_0_CG10250 and ATTaz_0_CG10360 and ATTaz_0_CG10700 and ATTaz_0_CG11000 and ATTaz_0_1G15460 and ATTaz_0_1G42060 and ATTaz_0_1G59500 and ATTaz_0_1G70150 and ATTaz_0_2G13910 and ATTaz_0_2G29660 and ATTaz_0_3G30370 and ATTaz_0_3G46400 and ATTaz_0_4G28460 and AtCg00070 and AtCg00080 and AtCg00220 and AtCg00300 and AtCg00550 and AtCg00560 and AtCg00570 and AtCg00580 and AtCg00690 and AtCg00700 | -